SRR9220396.asm1 (Gibbons-Lab/2021_microbiome_course_data): Nicotinate and nicotinamide metabolism
Organism: an organism or community that the file does not name
3 reactions and 3 genes.
The model file names no subsystems; reactions are grouped by the subsystem or pathway that their identifiers have in BiGG, VMH, KEGG or MetaCyc, so a group may be only a fragment of its pathway.

1. L-aspartate oxidase, EC 1.4.1.21
   L-Aspartate + NAD+ -> 2 H+ + Iminoaspartate + NADH  (cytosol)
   Genes: k141_213_38 or k141_213_39
   Rhea 42440, 42441; KEGG R07410; MetaNetX MNXR96089

2. L-aspartate oxidase, EC 1.4.1.21
   L-Aspartate + NADP+ -> 2 H+ + Iminoaspartate + NADPH  (cytosol)
   Genes: k141_213_38
   Rhea 42444, 42445; KEGG R07407; MetaNetX MNXR96090

3. NAPRTase (rev), EC 2.4.2.11
   H+ + Nicotinate + 5-Phospho-alpha-D-ribose 1-diphosphate <-> Nicotinate D-ribonucleotide + Diphosphate  (cytosol)
   Genes: k141_24_9
   Rhea 13393, 13394; MetaNetX MNXR101910

Genes: k141_213_38, k141_213_39, k141_24_9